Biosynthesis of various plant secondary metabolites - Candidatus Kinetoplastidibacterium blastocrithidiae TCC012E
KEGG pathway kbt00999
Organism: Candidatus Kinetoplastidibacterium blastocrithidiae TCC012E (Prokaryotes > Bacteria > Betaproteobacteria > Kinetoplastidibacterium)
Derived from the reference map by orthology, which does not show that the pathway is active here.
Class: Metabolism > Biosynthesis of other secondary metabolites

## Reactions
* L-Methionine => S-Adenosyl-L-methionine. Orthophosphate + Diphosphate + S-Adenosyl-L-methionine <=> ATP + L-Methionine + H2O (R00177, EC 2.5.1.6). Catalysed by S-adenosylmethionine synthetase: BCUE_0116.
* 3-Dehydroshikimate => 3,5-Dehydroshikimate. 3-Dehydroshikimate + NADP+ <=> 3,5-Dehydroshikimate + NADPH + H+ (R12885, EC 1.1.1.25). Catalysed by shikimate dehydrogenase: BCUE_0042.
